One subsystem of pair8_60-340GAP (csiro/PLUM), a genome-scale metabolic model of Pseudomonas aeruginosa PAO1: 4 reactions and 5 genes.
The model file names no subsystems; reactions are grouped by the subsystem or pathway that their identifiers have in BiGG, VMH, KEGG or MetaCyc, so a group may be only a fragment of its pathway.

1. acetyl-CoA C-acetyltransferase, EC 2.3.1.9
   2 Acetyl-CoA <=> Acetoacetyl-CoA + CoA  (cytosol)
   Genes: atoB

2. 3-hydroxyacyl-CoA dehydrogenase (2-Methylacetoacetyl-CoA), EC 1.1.1.35
   (S)-3-Hydroxy-2-methylbutyryl-CoA + NAD+ <=> 2-Methyl-3-acetoacetyl-CoA + H+ + NADH  (cytosol)
   Genes: fabB

3. b-ketoacyl synthase, EC 2.3.1.180
   Acetyl-CoA + H+ + Malonyl-[acyl-carrier protein] => Acetoacetyl-ACP + CO2 + CoA  (cytosol)
   Genes: fabH2

4. Malonyl-ACP decarboxylase, EC 2.3.1, 4.1.1.87
   H+ + Malonyl-[acyl-carrier protein] => Acetyl-ACP + CO2  (cytosol)
   Genes: fabF2 or fabF1

Subsystem: Membrane Lipid Metabolism